Porphyrin and chlorophyll metabolism in Anaplasma phagocytophilum str. ApWI1
Subsystem of 1359155.3 (emmamglass/PATHGENN), a genome-scale metabolic model of Anaplasma phagocytophilum str. ApWI1. It holds 14 reactions and 12 genes.
The model file names no subsystems; reactions are grouped by the subsystem or pathway that their identifiers have in BiGG, VMH, KEGG or MetaCyc, so a group may be only a fragment of its pathway.
Identifiers like pfg:AB870_05610 are KEGG genes, often of other species, which seem to stand in for this genome's matching genes.

1. Magnesium-protoporphyrin IX chelatase (rxn38539_c), EC 6.6.1.1
   Mg + Protoporphyrin + H2O + ATP ⇌ Mg-protoporphyrin IX + ADP + Phosphate + 3 H+  (cytosol)
   Genes: pfg:AB870_05610

2. Ferroxidase, Iron Ii:Oxygen Oxidoreductase (rxn31826_c), EC 1.16.3.1
   4 Fe2+ + O2 + 4 H+ ⇌ 4 fe3 + 2 H2O  (cytosol)
   Genes: apd:YYY_00760

3. FCLT (rxn30378_c), EC 4.99.1.1
   Protoporphyrin + Fe2+ ⇌ Heme + 2 H+  (cytosol)
   Genes: apd:YYY_01265

4. Heme O Biosynthesis (rxn38143_c), EC 2.5.1.-
   Heme + Farnesyldiphosphate + H2O ⇌ hemeO + PPi + H+  (cytosol)
   Genes: aph:APH_1086

5. alpha-ribazole 5-phosphate phosphatase (rxn03150_c), EC 3.1.3.73
   alpha-Ribazole 5'-phosphate + H2O → alpha-Ribazole + Phosphate  (cytosol)
   Genes: kre:GWK63_00375

6. S-Adenosyl-L-Methionine:Cobalt-Precorrin-5B (C1)-Methyltransferase (rxn07587_c), EC 2.1.1.195
   Cobalt-precorrin 5B + S-Adenosyl-L-methionine ⇌ Cobalt-precorrin 6 + S-Adenosyl-homocysteine + H+  (cytosol)
   Genes: pth:PTH_0951

7. RXN-10642 (rxn35415_c), EC 4.1.1.37
   UroporphyrinogenI + 4 H+ → CoproporphyrinogenI + 4 CO2  (cytosol)
   Genes: aph:APH_0020

8. (S)-4-Amino-5-oxopentanoate 4,5-aminomutase (rxn38136_c), EC 5.4.3.8
   L-Glutamate1-semialdehyde ⇌ 5-Aminolevulinate  (cytosol)
   Genes: snr:SNOUR_37845

9. 5-Aminolevulinate hydro-lyase(adding 5-aminolevulinate and (rxn28081_c), EC 4.2.1.24
   2 5-Aminolevulinate → 2 H2O + H+ + Porphobilinogen  (cytosol)
   Genes: apd:YYY_03930

10. (4-[2-carboxyethyl]-3-[carboxymethyl]pyrrol-2-yl)methyltransferase (hydrolysing) (rxn30743_c), EC 2.5.1.61, 4.3.1.8
   4 Porphobilinogen + H2O → Hydroxymethylbilane + 4 NH3  (cytosol)
   Genes: aph:APH_0746

11. Hydroxymethylbilane hydro-lyase(cyclizing) (rxn31104_c), EC 4.2.1.75
   Hydroxymethylbilane ⇌ UroporphyrinogenIII + H2O  (cytosol)
   Genes: aph:APH_0354

12. Uroporphyrinogen Iii Decarboxylase (rxn27432_c), EC 4.1.1.37
   4 H+ + UroporphyrinogenIII → 4 CO2 + CoproporphyrinogenIII  (cytosol)
   Genes: aph:APH_0020

13. Coproporphyrinogen Iii Oxidase (rxn25989_c), EC 1.3.3.3
   CoproporphyrinogenIII + O2 + 2 H+ → ProtoporphyrinogenIX + 2 H2O + 2 CO2  (cytosol)
   Genes: aph:APH_0423

14. RXN-5285 (rxn28309_c), EC 1.3.1.33
   Divinylprotochlorophyllide + NADPH + H+ → Divinyl chlorophyllide a + NADP  (cytosol)

Genes: aph:APH_0746, pfg:AB870_05610, aph:APH_1086, apd:YYY_00760, apd:YYY_01265, aph:APH_0354, kre:GWK63_00375, apd:YYY_03930, aph:APH_0423, pth:PTH_0951, aph:APH_0020, snr:SNOUR_37845